Pathway: Fatty acid metabolism - Pseudomonas aeruginosa UCBPP-PA14
KEGG pathway pau01212
Organism: Pseudomonas aeruginosa UCBPP-PA14 (Prokaryotes > Bacteria > other Gammaproteobacteria > Pseudomonas)
The steps and any description are KEGG's general ones. This genome's genes are matched to them by orthology.
Class: Pathway map

Fatty acid biosynthesis, elongation (module M00083, complete in this genome):
1) Acetyl-[acyl-carrier protein] + Malonyl-[acyl-carrier protein] => Acetoacetyl-[acp]. Acetyl-[acyl-carrier protein] + Malonyl-[acyl-carrier protein] <=> Acetoacetyl-[acp] + CO2 + Acyl-carrier protein (R04355, EC 2.3.1.179, 2.3.1.41). Catalysed by 3-oxoacyl-[acyl-carrier-protein] synthase I: PA14_01190, fabB (PA14_43690); 3-oxoacyl-[acyl-carrier-protein] synthase II: fabF1 (PA14_25690), fabF2 (PA14_46490).
2) Acetoacetyl-[acp] => (3R)-3-Hydroxybutanoyl-[acyl-carrier protein]. (3R)-3-Hydroxybutanoyl-[acyl-carrier protein] + NADP+ <=> Acetoacetyl-[acp] + NADPH + H+ (R04533, EC 1.1.1.100). Catalysed by 3-oxoacyl-[acyl-carrier protein] reductase: PA14_02300, fabG (PA14_11020), fabG (PA14_25660), PA14_45430, PA14_57050, PA14_63270, fabG (PA14_72880).
3) (3R)-3-Hydroxybutanoyl-[acyl-carrier protein] => But-2-enoyl-[acyl-carrier protein]. (3R)-3-Hydroxybutanoyl-[acyl-carrier protein] <=> But-2-enoyl-[acyl-carrier protein] + H2O (R04428, EC 4.2.1.59). Catalysed by 3-hydroxyacyl-[acyl-carrier protein] dehydratase / trans-2-decenoyl-[acyl-carrier protein] isomerase: fabA (PA14_43680); 3-hydroxyacyl-[acyl-carrier-protein] dehydratase: fabZ (PA14_17190).
4) But-2-enoyl-[acyl-carrier protein] => Butyryl-[acp]. Butyryl-[acp] + NAD+ <=> But-2-enoyl-[acyl-carrier protein] + NADH + H+ (R04429, EC 1.3.1.9). Catalysed by enoyl-[acyl-carrier protein] reductase I: fabI (PA14_41170); enoyl-[acyl-carrier protein] reductase / trans-2-enoyl-CoA reductase (NAD+): PA14_25900. Alternatively: Butyryl-[acp] + NADP+ <=> But-2-enoyl-[acyl-carrier protein] + NADPH + H+ (R04430, EC 1.3.1.10). Catalysed by enoyl-[acyl-carrier protein] reductase I: fabI.
5) Butyryl-[acp] + Malonyl-[acyl-carrier protein] => 3-Oxohexanoyl-[acp]. Butyryl-[acp] + Malonyl-[acyl-carrier protein] <=> 3-Oxohexanoyl-[acp] + CO2 + Acyl-carrier protein (R04952, EC 2.3.1.179, 2.3.1.41). Catalysed by 3-oxoacyl-[acyl-carrier-protein] synthase I: PA14_01190, fabB; 3-oxoacyl-[acyl-carrier-protein] synthase II: fabF1, fabF2.
6) 3-Oxohexanoyl-[acp] => (3R)-3-Hydroxyhexanoyl-[acyl-carrier protein]. (3R)-3-Hydroxyhexanoyl-[acyl-carrier protein] + NADP+ <=> 3-Oxohexanoyl-[acp] + NADPH + H+ (R04953, EC 1.1.1.100). Catalysed by 3-oxoacyl-[acyl-carrier protein] reductase: PA14_02300, fabG, PA14_45430, PA14_57050, PA14_63270.
7) (3R)-3-Hydroxyhexanoyl-[acyl-carrier protein] => trans-Hex-2-enoyl-[acp]. (3R)-3-Hydroxyhexanoyl-[acyl-carrier protein] <=> trans-Hex-2-enoyl-[acp] + H2O (R04954, EC 4.2.1.59). Catalysed by 3-hydroxyacyl-[acyl-carrier protein] dehydratase / trans-2-decenoyl-[acyl-carrier protein] isomerase: fabA; 3-hydroxyacyl-[acyl-carrier-protein] dehydratase: fabZ.
8) trans-Hex-2-enoyl-[acp] => Hexanoyl-[acp]. Hexanoyl-[acp] + NAD+ <=> trans-Hex-2-enoyl-[acp] + NADH + H+ (R04955, EC 1.3.1.9). Catalysed by enoyl-[acyl-carrier protein] reductase I: fabI; enoyl-[acyl-carrier protein] reductase / trans-2-enoyl-CoA reductase (NAD+): PA14_25900. Alternatively: Hexanoyl-[acp] + NADP+ <=> trans-Hex-2-enoyl-[acp] + NADPH + H+ (R04956, EC 1.3.1.10). Catalysed by enoyl-[acyl-carrier protein] reductase I: fabI.
9) Hexanoyl-[acp] + Malonyl-[acyl-carrier protein] => 3-Oxooctanoyl-[acp]. Hexanoyl-[acp] + Malonyl-[acyl-carrier protein] <=> 3-Oxooctanoyl-[acp] + CO2 + Acyl-carrier protein (R04957, EC 2.3.1.179, 2.3.1.41). Catalysed by 3-oxoacyl-[acyl-carrier-protein] synthase I: PA14_01190, fabB; 3-oxoacyl-[acyl-carrier-protein] synthase II: fabF1, fabF2.
10) 3-Oxooctanoyl-[acp] => (3R)-3-Hydroxyoctanoyl-[acyl-carrier protein]. (3R)-3-Hydroxyoctanoyl-[acyl-carrier protein] + NADP+ <=> 3-Oxooctanoyl-[acp] + NADPH + H+ (R04536, EC 1.1.1.100). Catalysed by 3-oxoacyl-[acyl-carrier protein] reductase: PA14_02300, fabG, PA14_45430, PA14_57050, PA14_63270.
11) (3R)-3-Hydroxyoctanoyl-[acyl-carrier protein] => trans-Oct-2-enoyl-[acp]. (3R)-3-Hydroxyoctanoyl-[acyl-carrier protein] <=> trans-Oct-2-enoyl-[acp] + H2O (R04537, EC 4.2.1.59). Catalysed by 3-hydroxyacyl-[acyl-carrier protein] dehydratase / trans-2-decenoyl-[acyl-carrier protein] isomerase: fabA; 3-hydroxyacyl-[acyl-carrier-protein] dehydratase: fabZ.
12) trans-Oct-2-enoyl-[acp] => Octanoyl-[acp]. Octanoyl-[acp] + NAD+ <=> trans-Oct-2-enoyl-[acp] + NADH + H+ (R04958, EC 1.3.1.9). Catalysed by enoyl-[acyl-carrier protein] reductase I: fabI; enoyl-[acyl-carrier protein] reductase / trans-2-enoyl-CoA reductase (NAD+): PA14_25900. Alternatively: Octanoyl-[acp] + NADP+ <=> trans-Oct-2-enoyl-[acp] + NADPH + H+ (R04959, EC 1.3.1.10). Catalysed by enoyl-[acyl-carrier protein] reductase I: fabI.
13) Octanoyl-[acp] + Malonyl-[acyl-carrier protein] => 3-Oxodecanoyl-[acp]. Octanoyl-[acp] + Malonyl-[acyl-carrier protein] <=> 3-Oxodecanoyl-[acp] + CO2 + Acyl-carrier protein (R04960, EC 2.3.1.179, 2.3.1.41). Catalysed by 3-oxoacyl-[acyl-carrier-protein] synthase I: PA14_01190, fabB; 3-oxoacyl-[acyl-carrier-protein] synthase II: fabF1, fabF2.
14) 3-Oxodecanoyl-[acp] => (3R)-3-Hydroxydecanoyl-[acyl-carrier protein]. (3R)-3-Hydroxydecanoyl-[acyl-carrier protein] + NADP+ <=> 3-Oxodecanoyl-[acp] + NADPH (R04534, EC 1.1.1.100). Catalysed by 3-oxoacyl-[acyl-carrier protein] reductase: PA14_02300, fabG, PA14_45430, PA14_57050, PA14_63270.
15) (3R)-3-Hydroxydecanoyl-[acyl-carrier protein] => trans-Dec-2-enoyl-[acp]. (3R)-3-Hydroxydecanoyl-[acyl-carrier protein] <=> trans-Dec-2-enoyl-[acp] + H2O (R04535, EC 4.2.1.59). Catalysed by 3-hydroxyacyl-[acyl-carrier protein] dehydratase / trans-2-decenoyl-[acyl-carrier protein] isomerase: fabA; 3-hydroxyacyl-[acyl-carrier-protein] dehydratase: fabZ.
16) trans-Dec-2-enoyl-[acp] => Decanoyl-[acp]. Decanoyl-[acp] + NAD+ <=> trans-Dec-2-enoyl-[acp] + NADH + H+ (R04961, EC 1.3.1.9). Catalysed by enoyl-[acyl-carrier protein] reductase I: fabI; enoyl-[acyl-carrier protein] reductase / trans-2-enoyl-CoA reductase (NAD+): PA14_25900. Alternatively: Decanoyl-[acp] + NADP+ <=> trans-Dec-2-enoyl-[acp] + NADPH + H+ (R04962, EC 1.3.1.10). Catalysed by enoyl-[acyl-carrier protein] reductase I: fabI.
17) Decanoyl-[acp] + Malonyl-[acyl-carrier protein] => 3-Oxododecanoyl-[acp]. Decanoyl-[acp] + Malonyl-[acyl-carrier protein] <=> 3-Oxododecanoyl-[acp] + CO2 + Acyl-carrier protein (R04963, EC 2.3.1.179, 2.3.1.41). Catalysed by 3-oxoacyl-[acyl-carrier-protein] synthase I: PA14_01190, fabB; 3-oxoacyl-[acyl-carrier-protein] synthase II: fabF1, fabF2.
18) 3-Oxododecanoyl-[acp] => (3R)-3-Hydroxydodecanoyl-[acyl-carrier protein]. (3R)-3-Hydroxydodecanoyl-[acyl-carrier protein] + NADP+ <=> 3-Oxododecanoyl-[acp] + NADPH + H+ (R04964, EC 1.1.1.100). Catalysed by 3-oxoacyl-[acyl-carrier protein] reductase: PA14_02300, fabG, PA14_45430, PA14_57050, PA14_63270.
19) (3R)-3-Hydroxydodecanoyl-[acyl-carrier protein] => trans-Dodec-2-enoyl-[acp]. (3R)-3-Hydroxydodecanoyl-[acyl-carrier protein] <=> trans-Dodec-2-enoyl-[acp] + H2O (R04965, EC 4.2.1.59). Catalysed by 3-hydroxyacyl-[acyl-carrier protein] dehydratase / trans-2-decenoyl-[acyl-carrier protein] isomerase: fabA; 3-hydroxyacyl-[acyl-carrier-protein] dehydratase: fabZ.
20) trans-Dodec-2-enoyl-[acp] => Dodecanoyl-[acyl-carrier protein]. Dodecanoyl-[acyl-carrier protein] + NAD+ <=> trans-Dodec-2-enoyl-[acp] + NADH + H+ (R04724, EC 1.3.1.9). Catalysed by enoyl-[acyl-carrier protein] reductase I: fabI; enoyl-[acyl-carrier protein] reductase / trans-2-enoyl-CoA reductase (NAD+): PA14_25900. Alternatively: Dodecanoyl-[acyl-carrier protein] + NADP+ <=> trans-Dodec-2-enoyl-[acp] + NADPH + H+ (R04725, EC 1.3.1.10). Catalysed by enoyl-[acyl-carrier protein] reductase I: fabI.
21) Dodecanoyl-[acyl-carrier protein] + Malonyl-[acyl-carrier protein] => 3-Oxotetradecanoyl-[acp]. Dodecanoyl-[acyl-carrier protein] + Malonyl-[acyl-carrier protein] <=> 3-Oxotetradecanoyl-[acp] + CO2 + Acyl-carrier protein (R04726, EC 2.3.1.179, 2.3.1.41). Catalysed by 3-oxoacyl-[acyl-carrier-protein] synthase I: PA14_01190, fabB; 3-oxoacyl-[acyl-carrier-protein] synthase II: fabF1, fabF2.
22) 3-Oxotetradecanoyl-[acp] => (3R)-3-Hydroxytetradecanoyl-[acyl-carrier protein]. (3R)-3-Hydroxytetradecanoyl-[acyl-carrier protein] + NADP+ <=> 3-Oxotetradecanoyl-[acp] + NADPH + H+ (R04566, EC 1.1.1.100). Catalysed by 3-oxoacyl-[acyl-carrier protein] reductase: PA14_02300, fabG, PA14_45430, PA14_57050, PA14_63270.
23) (3R)-3-Hydroxytetradecanoyl-[acyl-carrier protein] => trans-Tetradec-2-enoyl-[acp]. (3R)-3-Hydroxytetradecanoyl-[acyl-carrier protein] <=> trans-Tetradec-2-enoyl-[acp] + H2O (R04568, EC 4.2.1.59). Catalysed by 3-hydroxyacyl-[acyl-carrier protein] dehydratase / trans-2-decenoyl-[acyl-carrier protein] isomerase: fabA; 3-hydroxyacyl-[acyl-carrier-protein] dehydratase: fabZ.
24) trans-Tetradec-2-enoyl-[acp] => Tetradecanoyl-[acp]. Tetradecanoyl-[acp] + NAD+ <=> trans-Tetradec-2-enoyl-[acp] + NADH + H+ (R04966, EC 1.3.1.9). Catalysed by enoyl-[acyl-carrier protein] reductase I: fabI; enoyl-[acyl-carrier protein] reductase / trans-2-enoyl-CoA reductase (NAD+): PA14_25900. Alternatively: Tetradecanoyl-[acp] + NADP+ <=> trans-Tetradec-2-enoyl-[acp] + NADPH + H+ (R04967, EC 1.3.1.10). Catalysed by enoyl-[acyl-carrier protein] reductase I: fabI.
25) Tetradecanoyl-[acp] + Malonyl-[acyl-carrier protein] => 3-Oxohexadecanoyl-[acp]. Tetradecanoyl-[acp] + Malonyl-[acyl-carrier protein] <=> 3-Oxohexadecanoyl-[acp] + CO2 + Acyl-carrier protein (R04968, EC 2.3.1.179, 2.3.1.41). Catalysed by 3-oxoacyl-[acyl-carrier-protein] synthase I: PA14_01190, fabB; 3-oxoacyl-[acyl-carrier-protein] synthase II: fabF1, fabF2.
26) 3-Oxohexadecanoyl-[acp] => (3R)-3-Hydroxypalmitoyl-[acyl-carrier protein]. (3R)-3-Hydroxypalmitoyl-[acyl-carrier protein] + NADP+ <=> 3-Oxohexadecanoyl-[acp] + NADPH + H+ (R04543, EC 1.1.1.100). Catalysed by 3-oxoacyl-[acyl-carrier protein] reductase: PA14_02300, fabG, PA14_45430, PA14_57050, PA14_63270.
27) (3R)-3-Hydroxypalmitoyl-[acyl-carrier protein] => trans-Hexadec-2-enoyl-[acp]. (3R)-3-Hydroxypalmitoyl-[acyl-carrier protein] <=> trans-Hexadec-2-enoyl-[acp] + H2O (R04544, EC 4.2.1.59). Catalysed by 3-hydroxyacyl-[acyl-carrier protein] dehydratase / trans-2-decenoyl-[acyl-carrier protein] isomerase: fabA; 3-hydroxyacyl-[acyl-carrier-protein] dehydratase: fabZ.
28) trans-Hexadec-2-enoyl-[acp] => Hexadecanoyl-[acp]. Hexadecanoyl-[acp] + NAD+ <=> trans-Hexadec-2-enoyl-[acp] + NADH + H+ (R04969, EC 1.3.1.9). Catalysed by enoyl-[acyl-carrier protein] reductase I: fabI; enoyl-[acyl-carrier protein] reductase / trans-2-enoyl-CoA reductase (NAD+): PA14_25900. Alternatively: Hexadecanoyl-[acp] + NADP+ <=> trans-Hexadec-2-enoyl-[acp] + NADPH + H+ (R04970, EC 1.3.1.10). Catalysed by enoyl-[acyl-carrier protein] reductase I: fabI.

beta-Oxidation (module M00087, complete in this genome):
1) Palmitoyl-CoA => trans-Hexadec-2-enoyl-CoA. Palmitoyl-CoA + FAD <=> trans-Hexadec-2-enoyl-CoA + FADH2 (R01279, EC 1.3.8.7, 1.3.8.8, 1.3.99.-). Catalysed by acyl-CoA dehydrogenase: PA14_31580, PA14_35970, PA14_44590, PA14_52900, PA14_65820, PA14_66040; long-chain-acyl-CoA dehydrogenase: lcaD (PA14_49080); acyl-CoA dehydrogenase: yafH (PA14_27730).
2) trans-Hexadec-2-enoyl-CoA <=> (S)-3-Hydroxyhexadecanoyl-CoA. (S)-3-Hydroxyhexadecanoyl-CoA <=> trans-Hexadec-2-enoyl-CoA + H2O (R04738, EC 4.2.1.17). Catalysed by enoyl-CoA hydratase: fadB (PA14_17850), PA14_43440; 3-hydroxyacyl-CoA dehydrogenase / enoyl-CoA hydratase / 3-hydroxybutyryl-CoA epimerase: fadB (PA14_42080); 3-hydroxyacyl-CoA dehydrogenase / enoyl-CoA hydratase / 3-hydroxybutyryl-CoA epimerase / enoyl-CoA isomerase: foaA (PA14_25080).
3) (S)-3-Hydroxyhexadecanoyl-CoA <=> 3-Oxopalmitoyl-CoA. (S)-3-Hydroxyhexadecanoyl-CoA + NAD+ <=> 3-Oxopalmitoyl-CoA + NADH + H+ (R04737, EC 1.1.1.35). Catalysed by 3-hydroxyacyl-CoA dehydrogenase / enoyl-CoA hydratase / 3-hydroxybutyryl-CoA epimerase: fadB; 3-hydroxyacyl-CoA dehydrogenase / enoyl-CoA hydratase / 3-hydroxybutyryl-CoA epimerase / enoyl-CoA isomerase: foaA.
4) 3-Oxopalmitoyl-CoA <=> Tetradecanoyl-CoA + Acetyl-CoA. Tetradecanoyl-CoA + Acetyl-CoA <=> CoA + 3-Oxopalmitoyl-CoA (R03991, EC 2.3.1.16). Catalysed by acetyl-CoA acyltransferase: PA14_19430, foaB (PA14_25090), phaA (PA14_26010).
5) Tetradecanoyl-CoA => trans-Tetradec-2-enoyl-CoA. Tetradecanoyl-CoA + FAD <=> trans-Tetradec-2-enoyl-CoA + FADH2 (R03990, EC 1.3.8.7, 1.3.8.8, 1.3.99.-). Catalysed by acyl-CoA dehydrogenase: PA14_31580, PA14_35970, PA14_44590, PA14_52900, PA14_65820, PA14_66040; long-chain-acyl-CoA dehydrogenase: lcaD; acyl-CoA dehydrogenase: yafH.
6) trans-Tetradec-2-enoyl-CoA <=> (S)-3-Hydroxytetradecanoyl-CoA. (S)-3-Hydroxytetradecanoyl-CoA <=> trans-Tetradec-2-enoyl-CoA + H2O (R04740, EC 4.2.1.17). Catalysed by enoyl-CoA hydratase: fadB, PA14_43440; 3-hydroxyacyl-CoA dehydrogenase / enoyl-CoA hydratase / 3-hydroxybutyryl-CoA epimerase: fadB; 3-hydroxyacyl-CoA dehydrogenase / enoyl-CoA hydratase / 3-hydroxybutyryl-CoA epimerase / enoyl-CoA isomerase: foaA.
7) (S)-3-Hydroxytetradecanoyl-CoA <=> 3-Oxotetradecanoyl-CoA. (S)-3-Hydroxytetradecanoyl-CoA + NAD+ <=> 3-Oxotetradecanoyl-CoA + NADH (R04739, EC 1.1.1.35). Catalysed by 3-hydroxyacyl-CoA dehydrogenase / enoyl-CoA hydratase / 3-hydroxybutyryl-CoA epimerase: fadB; 3-hydroxyacyl-CoA dehydrogenase / enoyl-CoA hydratase / 3-hydroxybutyryl-CoA epimerase / enoyl-CoA isomerase: foaA.
8) 3-Oxotetradecanoyl-CoA <=> Lauroyl-CoA + Acetyl-CoA. Lauroyl-CoA + Acetyl-CoA <=> CoA + 3-Oxotetradecanoyl-CoA (R03858, EC 2.3.1.16). Catalysed by acetyl-CoA acyltransferase: PA14_19430, foaB, phaA.
9) Lauroyl-CoA => 2-trans-Dodecenoyl-CoA. Lauroyl-CoA + FAD <=> 2-trans-Dodecenoyl-CoA + FADH2 (R03857, EC 1.3.8.7, 1.3.8.8, 1.3.99.-). Catalysed by acyl-CoA dehydrogenase: PA14_31580, PA14_35970, PA14_44590, PA14_52900, PA14_65820, PA14_66040; long-chain-acyl-CoA dehydrogenase: lcaD; acyl-CoA dehydrogenase: yafH.
10) 2-trans-Dodecenoyl-CoA <=> (S)-3-Hydroxydodecanoyl-CoA. (S)-3-Hydroxydodecanoyl-CoA <=> 2-trans-Dodecenoyl-CoA + H2O (R04170, EC 4.2.1.17). Catalysed by enoyl-CoA hydratase: fadB, PA14_43440; 3-hydroxyacyl-CoA dehydrogenase / enoyl-CoA hydratase / 3-hydroxybutyryl-CoA epimerase: fadB; 3-hydroxyacyl-CoA dehydrogenase / enoyl-CoA hydratase / 3-hydroxybutyryl-CoA epimerase / enoyl-CoA isomerase: foaA.
11) (S)-3-Hydroxydodecanoyl-CoA <=> 3-Oxododecanoyl-CoA. (S)-3-Hydroxydodecanoyl-CoA + NAD+ <=> 3-Oxododecanoyl-CoA + NADH + H+ (R04741, EC 1.1.1.35). Catalysed by 3-hydroxyacyl-CoA dehydrogenase / enoyl-CoA hydratase / 3-hydroxybutyryl-CoA epimerase: fadB; 3-hydroxyacyl-CoA dehydrogenase / enoyl-CoA hydratase / 3-hydroxybutyryl-CoA epimerase / enoyl-CoA isomerase: foaA.
12) 3-Oxododecanoyl-CoA <=> Decanoyl-CoA + Acetyl-CoA. Decanoyl-CoA + Acetyl-CoA <=> CoA + 3-Oxododecanoyl-CoA (R04742, EC 2.3.1.16). Catalysed by acetyl-CoA acyltransferase: PA14_19430, foaB, phaA.
13) Decanoyl-CoA => trans-Dec-2-enoyl-CoA. Decanoyl-CoA + FAD <=> trans-Dec-2-enoyl-CoA + FADH2 (R04754, EC 1.3.8.7, 1.3.8.8, 1.3.99.-). Catalysed by acyl-CoA dehydrogenase: PA14_31580, PA14_35970, PA14_44590, PA14_52900, PA14_65820, PA14_66040; long-chain-acyl-CoA dehydrogenase: lcaD; acyl-CoA dehydrogenase: yafH.
14) trans-Dec-2-enoyl-CoA <=> (S)-Hydroxydecanoyl-CoA. (S)-Hydroxydecanoyl-CoA <=> trans-Dec-2-enoyl-CoA + H2O (R04744, EC 4.2.1.17). Catalysed by enoyl-CoA hydratase: fadB, PA14_43440; 3-hydroxyacyl-CoA dehydrogenase / enoyl-CoA hydratase / 3-hydroxybutyryl-CoA epimerase: fadB; 3-hydroxyacyl-CoA dehydrogenase / enoyl-CoA hydratase / 3-hydroxybutyryl-CoA epimerase / enoyl-CoA isomerase: foaA.
15) (S)-Hydroxydecanoyl-CoA <=> 3-Oxodecanoyl-CoA. Reaction R04743. No gene is listed for this step.
16) 3-Oxodecanoyl-CoA <=> Octanoyl-CoA + Acetyl-CoA. Octanoyl-CoA + Acetyl-CoA <=> CoA + 3-Oxodecanoyl-CoA (R03778, EC 2.3.1.16). Catalysed by acetyl-CoA acyltransferase: PA14_19430, foaB, phaA.
17) Octanoyl-CoA => trans-Oct-2-enoyl-CoA. Octanoyl-CoA + FAD <=> trans-Oct-2-enoyl-CoA + FADH2 (R03777, EC 1.3.8.7, 1.3.8.8, 1.3.99.-). Catalysed by acyl-CoA dehydrogenase: PA14_31580, PA14_35970, PA14_44590, PA14_52900, PA14_65820, PA14_66040; long-chain-acyl-CoA dehydrogenase: lcaD; acyl-CoA dehydrogenase: yafH.
18) trans-Oct-2-enoyl-CoA <=> (S)-3-Hydroxyoctanoyl-CoA. (S)-3-Hydroxyoctanoyl-CoA <=> trans-Oct-2-enoyl-CoA + H2O (R04746, EC 4.2.1.17). Catalysed by enoyl-CoA hydratase: fadB, PA14_43440; 3-hydroxyacyl-CoA dehydrogenase / enoyl-CoA hydratase / 3-hydroxybutyryl-CoA epimerase: fadB; 3-hydroxyacyl-CoA dehydrogenase / enoyl-CoA hydratase / 3-hydroxybutyryl-CoA epimerase / enoyl-CoA isomerase: foaA.
19) (S)-3-Hydroxyoctanoyl-CoA <=> 3-Oxooctanoyl-CoA. (S)-3-Hydroxyoctanoyl-CoA + NAD+ <=> 3-Oxooctanoyl-CoA + NADH + H+ (R04745, EC 1.1.1.35). Catalysed by 3-hydroxyacyl-CoA dehydrogenase / enoyl-CoA hydratase / 3-hydroxybutyryl-CoA epimerase: fadB; 3-hydroxyacyl-CoA dehydrogenase / enoyl-CoA hydratase / 3-hydroxybutyryl-CoA epimerase / enoyl-CoA isomerase: foaA.
20) 3-Oxooctanoyl-CoA <=> Hexanoyl-CoA + Acetyl-CoA. Hexanoyl-CoA + Acetyl-CoA <=> CoA + 3-Oxooctanoyl-CoA (R04747, EC 2.3.1.16). Catalysed by acetyl-CoA acyltransferase: PA14_19430, foaB, phaA.
21) Hexanoyl-CoA => trans-Hex-2-enoyl-CoA. Hexanoyl-CoA + FAD <=> trans-Hex-2-enoyl-CoA + FADH2 (R04751, EC 1.3.8.1, 1.3.8.7, 1.3.8.8, 1.3.99.-). Catalysed by butyryl-CoA dehydrogenase: acdA (PA14_31540); acyl-CoA dehydrogenase: PA14_31580, PA14_35970, PA14_44590, PA14_52900, PA14_65820, PA14_66040; long-chain-acyl-CoA dehydrogenase: lcaD; acyl-CoA dehydrogenase: yafH.
22) trans-Hex-2-enoyl-CoA <=> (S)-Hydroxyhexanoyl-CoA. (S)-Hydroxyhexanoyl-CoA <=> trans-Hex-2-enoyl-CoA + H2O (R04749, EC 4.2.1.17). Catalysed by enoyl-CoA hydratase: fadB, PA14_43440; 3-hydroxyacyl-CoA dehydrogenase / enoyl-CoA hydratase / 3-hydroxybutyryl-CoA epimerase: fadB; 3-hydroxyacyl-CoA dehydrogenase / enoyl-CoA hydratase / 3-hydroxybutyryl-CoA epimerase / enoyl-CoA isomerase: foaA.
23) (S)-Hydroxyhexanoyl-CoA <=> 3-Oxohexanoyl-CoA. (S)-Hydroxyhexanoyl-CoA + NAD+ <=> 3-Oxohexanoyl-CoA + NADH + H+ (R04748, EC 1.1.1.35). Catalysed by 3-hydroxyacyl-CoA dehydrogenase / enoyl-CoA hydratase / 3-hydroxybutyryl-CoA epimerase: fadB; 3-hydroxyacyl-CoA dehydrogenase / enoyl-CoA hydratase / 3-hydroxybutyryl-CoA epimerase / enoyl-CoA isomerase: foaA.
24) 3-Oxohexanoyl-CoA <=> Butanoyl-CoA + Acetyl-CoA. Acetyl-CoA + Butanoyl-CoA <=> CoA + 3-Oxohexanoyl-CoA (R01177, EC 2.3.1.16, 2.3.1.9). Catalysed by acetyl-CoA C-acetyltransferase: PA14_13090, PA14_31530, atoB (PA14_38630), PA14_42090, yfcY (PA14_63250); acetyl-CoA acyltransferase: PA14_19430, foaB, phaA.
25) Butanoyl-CoA <=> Crotonoyl-CoA. Butanoyl-CoA + FAD <=> FADH2 + Crotonoyl-CoA (R01175, EC 1.3.8.1, 1.3.8.7, 1.3.99.-). Catalysed by butyryl-CoA dehydrogenase: acdA; acyl-CoA dehydrogenase: PA14_31580, PA14_35970, PA14_44590, PA14_52900, PA14_65820, PA14_66040; acyl-CoA dehydrogenase: yafH.
26) Crotonoyl-CoA <=> (S)-3-Hydroxybutanoyl-CoA. (S)-3-Hydroxybutanoyl-CoA <=> Crotonoyl-CoA + H2O (R03026, EC 4.2.1.17). Catalysed by enoyl-CoA hydratase: fadB, PA14_43440; 3-hydroxyacyl-CoA dehydrogenase / enoyl-CoA hydratase / 3-hydroxybutyryl-CoA epimerase: fadB; 3-hydroxyacyl-CoA dehydrogenase / enoyl-CoA hydratase / 3-hydroxybutyryl-CoA epimerase / enoyl-CoA isomerase: foaA.
27) (S)-3-Hydroxybutanoyl-CoA <=> Acetoacetyl-CoA. (S)-3-Hydroxybutanoyl-CoA + NAD+ <=> Acetoacetyl-CoA + NADH + H+ (R01975, EC 1.1.1.35). Catalysed by 3-hydroxyacyl-CoA dehydrogenase / enoyl-CoA hydratase / 3-hydroxybutyryl-CoA epimerase: fadB; 3-hydroxyacyl-CoA dehydrogenase / enoyl-CoA hydratase / 3-hydroxybutyryl-CoA epimerase / enoyl-CoA isomerase: foaA.
28) Acetoacetyl-CoA <=> Acetyl-CoA. 2 Acetyl-CoA <=> CoA + Acetoacetyl-CoA (R00238, EC 2.3.1.16, 2.3.1.9). Catalysed by acetyl-CoA C-acetyltransferase: PA14_13090, PA14_31530, atoB, PA14_42090, yfcY; acetyl-CoA acyltransferase: PA14_19430, foaB, phaA.

Fatty acid biosynthesis, initiation (module M00082, complete in this genome):
1) Acetyl-CoA => Malonyl-CoA. ATP + Acetyl-CoA + HCO3- <=> ADP + Orthophosphate + Malonyl-CoA (R00742, EC 6.4.1.2). Catalysed by acetyl-CoA carboxylase, biotin carboxylase subunit: accC (PA14_06450), accC (PA14_64110); acetyl-CoA carboxylase carboxyl transferase subunit alpha: accA (PA14_17270); acetyl-CoA carboxylase carboxyl transferase subunit beta: accD (PA14_23860); acetyl-CoA carboxylase biotin carboxyl carrier protein: PA14_06430, accB (PA14_64100).
2) Malonyl-CoA => Malonyl-[acyl-carrier protein]. Malonyl-CoA + Acyl-carrier protein <=> CoA + Malonyl-[acyl-carrier protein] (R01626, EC 2.3.1.39). Catalysed by [acyl-carrier-protein] S-malonyltransferase: fabD (PA14_25650).
3) From the substrate of step 1: Acetyl-CoA => Acetyl-[acyl-carrier protein]. Reaction R01624. No gene is listed for this step.
4) Acetyl-[acyl-carrier protein] + Malonyl-[acyl-carrier protein] => Acetoacetyl-[acp]. Reaction R04355 (PA14_01190, fabB, fabF1, fabF2), as in step 1 of module M00083.
* Alternative to steps 3-4: Acetyl-CoA + Malonyl-[acyl-carrier protein] => Acetoacetyl-[acp]. Acetyl-CoA + Malonyl-[acyl-carrier protein] <=> Acetoacetyl-[acp] + CoA + CO2 (R10707, EC 2.3.1.180). Catalysed by 3-oxoacyl-[acyl-carrier-protein] synthase III: fabH2 (PA14_20950); acetoacetyl-[acyl-carrier protein] synthase: PA14_68360.

Further reactions:
* Hexadecanoic acid => Palmitoyl-CoA. ATP + Hexadecanoic acid + CoA <=> AMP + Palmitoyl-CoA + Diphosphate (R01280, EC 6.2.1.3). Catalysed by long-chain-fatty-acid---CoA ligase: fadD2 (PA14_21340), fadD1 (PA14_21370), PA14_43610.
* Hexadecanoyl-[acp] => 3-Oxostearoyl-[acp]. Hexadecanoyl-[acp] + Malonyl-[acyl-carrier protein] <=> 3-Oxostearoyl-[acp] + Acyl-carrier protein + CO2 (R07762, EC 2.3.1.179, 2.3.1.41). Catalysed by 3-oxoacyl-[acyl-carrier-protein] synthase I: PA14_01190, fabB; 3-oxoacyl-[acyl-carrier-protein] synthase II: fabF1, fabF2.
* 3-Oxostearoyl-[acp] => (3R)-3-Hydroxyoctadecanoyl-[acyl-carrier protein]. 3-Oxostearoyl-[acp] + NADPH + H+ <=> (3R)-3-Hydroxyoctadecanoyl-[acyl-carrier protein] + NADP+ (R07763, EC 1.1.1.100). Catalysed by 3-oxoacyl-[acyl-carrier protein] reductase: PA14_02300, fabG, PA14_45430, PA14_57050, PA14_63270.
* (3R)-3-Hydroxyoctadecanoyl-[acyl-carrier protein] => (2E)-Octadecenoyl-[acp]. (3R)-3-Hydroxyoctadecanoyl-[acyl-carrier protein] <=> (2E)-Octadecenoyl-[acp] + H2O (R07764, EC 2.3.1.-, 4.2.1.-). Catalysed by 3-hydroxyacyl-[acyl-carrier-protein] dehydratase: fabZ.
* (2E)-Octadecenoyl-[acp] => Octadecanoyl-[acyl-carrier protein]. (2E)-Octadecenoyl-[acp] + NADH + H+ <=> Octadecanoyl-[acyl-carrier protein] + NAD+ (R07765, EC 1.3.1.9). Catalysed by enoyl-[acyl-carrier protein] reductase I: fabI.
* Links Stearoyl-CoA and Oleoyl-CoA. Stearoyl-CoA + 2 Ferrocytochrome b5 + Oxygen + 2 H+ <=> Oleoyl-CoA + 2 Ferricytochrome b5 + 2 H2O (R02222, EC 1.14.19.1). Catalysed by stearoyl-CoA desaturase (Delta-9 desaturase): PA14_03730.
* Links Stearoyl-CoA and Oleoyl-CoA. Stearoyl-CoA + NADPH + H+ + Oxygen <=> Oleoyl-CoA + NADP+ + 2 H2O (R12048, EC 1.14.19.-). Catalysed by NADPH-dependent stearoyl-CoA 9-desaturase: PA14_64610; stearoyl-CoA 9-desaturase NADPH oxidoreductase: PA14_64620.

Modules complete in this genome:
* beta-Oxidation, acyl-CoA synthesis (M00086)
* Fatty acid biosynthesis, initiation (M00082)
* Fatty acid biosynthesis, elongation (M00083)
* beta-Oxidation (M00087)
